One subsystem of AGORA 1.03 Bifidobacterium longum longum CCUG 52486, a genome-scale metabolic model of Bifidobacterium longum longum CCUG 52486: 11 reactions and 18 genes.

1. N-acetylornithine carbamoyltransferase
   N(2)-acetyl-L-ornithine + Carbamoyl phosphate -> N-Acetyl-L-citrulline + phosphate  (cytosol)
   Genes: 537937.5.peg.44

2. Trans-aconitate methyltransferase, EC 2.1.1.144
   trans-Aconitate + S-Adenosyl-L-methionine -> E-3-carboxy-2-pentenedioate 6-methyl ester + S-Adenosyl-L-homocysteine  (cytosol)
   Genes: 537937.5.peg.2014 and 537937.5.peg.2015

3. acetylornithine transaminase, EC 2.6.1.11
   N(2)-acetyl-L-ornithine + 2-Oxoglutarate <-> 2-acetamido-5-oxopentanoate + L-glutamate(1-)  (cytosol)
   Genes: 537937.5.peg.45

4. glutamate 5-kinase, EC 2.7.2.11
   ATP + L-glutamate(1-) -> ADP + L-Glutamate 5-phosphate  (cytosol)
   Genes: 537937.5.peg.1843

5. Glutamate-5-semialdehyde dehydrogenase, reversible
   L-Glutamate 5-phosphate + H+ + NADPH <-> L-Glutamate 5-semialdehyde + NADP+ + phosphate  (cytosol)
   Genes: 537937.5.peg.15

6. ornithine transacetylase, EC 2.3.1.35
   N(2)-acetyl-L-ornithine + L-glutamate(1-) <-> N-acetyl-L-glutamate(2-) + Ornithine  (cytosol)
   Genes: 537937.5.peg.1088 or 537937.5.peg.47 or 537937.5.peg.56

7. acetylglutamate kinase, EC 2.7.2.8
   N-acetyl-L-glutamate(2-) + ATP -> N-acetyl-L-gamma-glutamyl phosphate(3-) + ADP  (cytosol)
   Genes: 537937.5.peg.46

8. L-Erythro-4-Hydroxyglutamate:2-Oxoglutarate Aminotransferase, EC 2.6.1.23
   2-Oxoglutarate + erythro-4-hydroxy-L-glutamate(1-) -> 4-hydroxy-2-oxoglutarate(2-) + L-glutamate(1-)  (cytosol)
   Genes: 537937.5.peg.1297 or 537937.5.peg.131 or 537937.5.peg.1842 or 537937.5.peg.609 or 537937.5.peg.615 or 537937.5.peg.832

9. methylthioadenosine nucleosidase, EC 3.2.2.16, 3.2.2.9
   5-Methylthioadenosine + H2O -> 5-Methylthio-D-ribose + Adenine  (cytosol)
   Genes: 537937.5.peg.314

10. L-ProlineNADP+ 5-oxidoreductase
   NADP+ + L-proline <-> 1-Pyrroline-5-carboxylate + 2 H+ + NADPH  (cytosol)
   Genes: 537937.5.peg.1027

11. L-ProlineNAD+ 5-Oxidoreductase, EC 1.5.1.2, 1.5.99.8
   NAD+ + L-proline -> 1-Pyrroline-5-carboxylate + 2 H+ + NADH  (cytosol)
   Genes: 537937.5.peg.1027

Genes: 537937.5.peg.46, 537937.5.peg.44, 537937.5.peg.2014, 537937.5.peg.2015, 537937.5.peg.45, 537937.5.peg.1297, 537937.5.peg.131, 537937.5.peg.1842, 537937.5.peg.609, 537937.5.peg.615, 537937.5.peg.832, 537937.5.peg.15, 537937.5.peg.1843, 537937.5.peg.314, 537937.5.peg.1088, 537937.5.peg.47, 537937.5.peg.56, 537937.5.peg.1027

Subsystem: Arginine and proline metabolism